De Novo Triacylglycerol Biosynthesis TG(20:1(11Z)/22:1(13Z)/20:1(11Z)) (PW157099)

Organism: Bos taurus
Category: Metabolic
Propagated by homology from PW023646

Description
A triglyceride (TG, triacylglycerol, TAG, or triacylglyceride) is an ester derived from glycerol and three fatty acids. Triglycerides are the main constituents of body fat in humans and other animals, as well as vegetable fat. They are also present in the blood to enable the bidirectional transference of adipose fat and blood glucose from the liver, and are a major component of human skin oils. (Wikipedia) De novo biosynthesis of triglycerides is also known as the phosphatidic acid pathway, and it is mainly associated with the liver and adipose tissue. All membrane-localized enzymes are coloured dark green in the image. First, dihydroxyacetone phosphate (or glycerone phosphate) from glycolysis is used by the cytosolic enzyme glycerol-3-phosphate dehydrogenase [NAD(+)] to synthesize sn-glycerol 3-phosphate. Second, the mitochondrial outer membrane enzyme glycerol-3-phosphate acyltransferase esterifies an acyl-group to the sn-1 position of sn-glycerol 3-phosphate to form 1-acyl-sn-glycerol 3-phosphate (lysophosphatidic acid or LPA). The next three steps are localized to the endoplasmic reticulum membrane. The enzyme 1-acyl-sn-glycerol-3-phosphate acyltransferase converts LPA into phosphatidic acid (1,2-diacyl-sn-glycerol 3-phosphate) by esterifying an acyl-group to the sn-2 position of the glycerol backbone. Next, magnesium-dependent phosphatidate phosphatase catalyzes the conversion of phosphatidic acid into diacylglycerol. Last, the enzyme diacylglycerol O-acyltransferase synthesizes triacylglycerol from diacylglycerol and a fatty acyl-CoA.

Reactions among these elements
1. Dihydroxyacetone phosphate + NADH => Glycerol 3-phosphate + NAD; catalysed by Glycerol-3-phosphate dehydrogenase [NAD(+)], cytoplasmic (GPD1)
2. Gondoyl-CoA + Glycerol 3-phosphate => Coenzyme A + LysoPA(20:1(11Z)/0:0); catalysed by Glycerol-3-phosphate acyltransferase (GNPAT)
3. LysoPA(20:1(11Z)/0:0) + Erucoyl-CoA => Coenzyme A + PA(20:1(11Z)/22:1(13Z)); catalysed by 1-Acyl-sn-glycerol-3-phosphate acyltransferase (AGPAT1)
4. PA(20:1(11Z)/22:1(13Z)) + Water => DG(20:1(11Z)/22:1(13Z)/0:0) + Phosphate; catalysed by Phosphatidate phosphatase
5. DG(20:1(11Z)/22:1(13Z)/0:0) + Gondoyl-CoA => TG(20:1(11Z)/22:1(13Z)/20:1(11Z)) + Coenzyme A; catalysed by Diacylglycerol O-acyltransferase

Proteins
Glycerol-3-phosphate dehydrogenase [NAD(+)], cytoplasmic (GPD1, Q5EA88)

Metabolites
Coenzyme A; DG(20:1(11Z)/22:1(13Z)/0:0); Dihydroxyacetone phosphate; Erucoyl-CoA; Glycerol 3-phosphate; Gondoyl-CoA; Hydrogen Ion; LysoPA(20:1(11Z)/0:0); NAD; NADH; PA(20:1(11Z)/22:1(13Z)); Phosphate; TG(20:1(11Z)/22:1(13Z)/20:1(11Z)); Water